Fatty Acid Metabolism in Saccharomyces cerevisiae S288C
Subsystem of imm904_new (hongzhonglu/Unified_Yeast_GEMs_Database), a genome-scale metabolic model of Saccharomyces cerevisiae S288C. It holds 27 reactions and 22 genes.
The model file names no subsystems; reactions are grouped by the subsystem or pathway that their identifiers have in BiGG, VMH, KEGG or MetaCyc, so a group may be only a fragment of its pathway.

- 3 Oxodecanoyl CoA + CoA -> Acetyl CoA + Octanoyl CoA n C80CoA in the peroxisome. acetyl CoA C acetyltransferase octanoyl CoA peroxisomal (EC 2.3.1.16, 2.3.1.9), encoded by POT1.
- Acetyl CoA + L Carnitine <-> O Acetylcarnitine + CoA in the peroxisome. carnitine O acetyltransferase reverse direction peroxisomal (EC 2.3.1.7), encoded by CAT2.
- 3 Oxododecanoyl CoA + CoA -> Acetyl CoA + Decanoyl CoA n C100CoA in the peroxisome. acetyl CoA C acyltransferase decanoyl CoA peroxisomal (EC 2.3.1.9), encoded by POT1.
- 3 Oxotetradecanoyl CoA + CoA -> Acetyl CoA + Dodecanoyl CoA n C120CoA in the peroxisome. acetyl CoA C acetyltransferase dodecanoyl peroxisomal (EC 2.3.1.16, 2.3.1.9), encoded by POT1.
- 3 Oxohexadecanoyl CoA + CoA -> Acetyl CoA + Tetradecanoyl CoA n C140CoA in the peroxisome. acetyl CoA acyltransferase tetradecanoyl CoA peroxisomal (EC 2.3.1.155, 2.3.1.16, 2.3.1.9), encoded by POT1.
- 3 Oxooctadecanoyl CoA + CoA -> Acetyl CoA + Palmitoyl CoA n C160CoA in the peroxisome. acetyl CoA acyltransferase hexadecanoyl CoA peroxisomal, encoded by POT1.
- O2 + Palmitoyl CoA n C160CoA -> Hydrogen peroxide + trans Hexadec 2 enoyl CoA in the peroxisome. acyl CoA oxidase hexadecanoyl CoA peroxisomal, encoded by POX1.
- H2O + Palmitoyl CoA n C160CoA -> CoA + H + Hexadecanoate n C160 in the peroxisome. peroxisomal acyl CoA thioesterase (EC 3.1.2.2, 3.1.2.22), encoded by TES1.
- 3 Oxohexacosyl CoA + CoA -> Acetyl CoA + tetracosanoyl CoA n C240CoA in the peroxisome. acetyl CoA acyltransferase tetracosanoyl CoA peroxisomal, encoded by POT1.
- O Acetylcarnitine + CoA <-> Acetyl CoA + L Carnitine in the mitochondria. carnitine O aceyltransferase mitochondrial (EC 2.3.1.7), encoded by CAT2.
- H + Nicotinamide adenine dinucleotide phosphate reduced + O2 + Palmitoyl CoA n C160CoA -> 2 H2O + Hexadecenoyl CoA n C161CoA + NADP+ in the cytosol. Palmitoyl CoA desaturase n C160CoA n C161CoA (EC 1.14.19.1), encoded by OLE1.
- H + Nicotinamide adenine dinucleotide phosphate reduced + O2 + Stearoyl CoA n C180CoA -> 2 H2O + NADP+ + Octadecenoyl CoA n C181CoA in the cytosol. stearoyl CoA desaturase n C180CoA n C181CoA (EC 1.14.19.1), encoded by OLE1.
- H2O + Octadecanoyl ACP n C180ACP <-> acyl carrier protein + H + octadecanoate n C180 in the cytosol. fatty acyl ACP hydrolase (EC 3.1.2.14), encoded by FAS1 and FAS2.
- H2O + cis octadec 11 enoyl acyl carrier protein n C181 <-> acyl carrier protein + H + octadecenoate n C181 in the cytosol. fatty acyl ACP hydrolase (EC 3.1.2.14), encoded by FAS1 and FAS2.
- H2O + Octadecynoyl ACP n C182ACP <-> acyl carrier protein + H + octadecadienoate n C182 in the cytosol. fatty acyl ACP hydrolase, encoded by FAS1 and FAS2.
- 9 H + 3 Malonyl CoA + 6 Nicotinamide adenine dinucleotide phosphate reduced + octadecanoate n C180 -> 3 CO2 + 3 CoA + 3 H2O + 6 NADP+ + tetracosanoate n C240 in the cytosol. fatty acid synthase n C240 lumped reaction, encoded by ELO2 and ELO3 and TSC13.
- 3 H + Malonyl CoA + 2 Nicotinamide adenine dinucleotide phosphate reduced + tetracosanoate n C240 -> CO2 + CoA + H2O + hexacosanoate n C260 + 2 NADP+ in the cytosol. fatty acid synthase n C260, encoded by ELO2 and ELO3 and TSC13.
- ATP + CoA + tetradecenoate n C141 <-> AMP + Diphosphate + Tetradecenoyl CoA n C141CoA in the cytosol. fatty acid CoA ligase tetradecenoate (EC 6.2.1.3), encoded by FAA1 or FAA3 or FAA4.
- Acetyl CoA + 8 H + 3 Malonyl CoA + 6 Nicotinamide adenine dinucleotide phosphate reduced -> 3 CO2 + 4 CoA + 2 H2O + 6 NADP+ + octanoate n C80 in the cytosol. fatty acid synthase n C80 lumped reaction (EC 2.3.1.85), encoded by ACB1 and ACC1 and (FAS1 and FAS2).
- 3 H + Malonyl CoA + 2 Nicotinamide adenine dinucleotide phosphate reduced + octanoate n C80 -> CO2 + CoA + Decanoate n C100 + H2O + 2 NADP+ in the cytosol. fatty acid synthase n C100 (EC 2.3.1.85), encoded by ACB1 and ACC1 and (FAS1 and FAS2).
- Decanoate n C100 + 3 H + Malonyl CoA + 2 Nicotinamide adenine dinucleotide phosphate reduced -> CO2 + CoA + Dodecanoate n C120 + H2O + 2 NADP+ in the cytosol. fatty acid synthase n C120 (EC 2.3.1.85), encoded by ACB1 and ACC1 and (FAS1 and FAS2).
- Dodecanoate n C120 + 3 H + Malonyl CoA + 2 Nicotinamide adenine dinucleotide phosphate reduced -> CO2 + CoA + H2O + 2 NADP+ + tetradecanoate n C140 in the cytosol. fatty acid synthase n C140 (EC 2.3.1.85), encoded by ACB1 and ACC1 and (FAS1 and FAS2).
- 3 H + Malonyl CoA + 2 Nicotinamide adenine dinucleotide phosphate reduced + tetradecanoate n C140 -> CO2 + CoA + H2O + Hexadecanoate n C160 + 2 NADP+ in the cytosol. fatty acid synthase n C160 (EC 2.3.1.85), encoded by ACB1 and ACC1 and (FAS1 and FAS2).
- 3 H + Hexadecanoate n C160 + Malonyl CoA + 2 Nicotinamide adenine dinucleotide phosphate reduced -> CO2 + CoA + H2O + 2 NADP+ + octadecanoate n C180 in the cytosol. fatty acid synthase n C180 (EC 2.3.1.85), encoded by ACB1 and ACC1 and (FAS1 and FAS2).
- 4 H + Hexadecanoate n C160 + Malonyl CoA + 3 Nicotinamide adenine dinucleotide phosphate reduced + O2 -> CO2 + CoA + 3 H2O + 3 NADP+ + octadecenoate n C181 in the cytosol. fatty acid synthase n C181, encoded by ELO1.
- 4 H + Malonyl CoA + 3 Nicotinamide adenine dinucleotide phosphate reduced + O2 + tetradecanoate n C140 -> CO2 + CoA + 3 H2O + Hexadecenoate n C161 + 3 NADP+ in the cytosol. fatty acid synthase n C161, encoded by ELO1.
- acyl carrier protein + Malonyl CoA <-> CoA + Malonyl acyl carrier protein in the mitochondria. Malonyl CoA ACP transacylase mitochondrial (EC 2.3.1.-, 2.3.1.0, 2.3.1.39), encoded by ACP1 and CEM1 and HTD2 and MCT1 and ETR1 and OAR1.

Genes: POT1, POX1, CAT2, OLE1, FAS1, FAS2, FAA1, FAA3, FAA4, ACB1, ACC1, ELO1, ELO2, ELO3, TSC13, ACP1, CEM1, HTD2, MCT1, ETR1, OAR1, TES1